One subsystem of Bdellovibrio bacteriovorus HD100 (ModelSEED/ProjectNotebooks), a genome-scale metabolic model of Bdellovibrio bacteriovorus HD100: 11 reactions and 12 genes.
The model file names no subsystems; reactions are grouped by the subsystem or pathway that their identifiers have in BiGG, VMH, KEGG or MetaCyc, so a group may be only a fragment of its pathway.

1. (S)-Malate hydro-lyase, EC 4.2.1.2
   L-Malate <=> H2O + Fumarate  (cytosol)
   Genes: peg_1189 or peg_1968

2. Isocitrate:NAD+ oxidoreductase (decarboxylating), EC 1.1.1.286, 1.1.1.41
   Isocitrate + NAD => 2-Oxoglutarate + CO2 + NADH  (cytosol)
   Genes: peg_1138

3. 2-Oxoglutarate:Thiamin diphosphate 2-oxidoreductase(decarboxylating, EC 1.2.4.2
   2-Oxoglutarate + TPP + H+ => CO2 + 3-Carboxy-1-hydroxypropyl-ThPP  (cytosol)
   Genes: peg_2497

4. 3-Carboxy-1-hydroxypropyl-ThPP:lipoamde, EC 1.2.4.2
   Lipoamide + 3-Carboxy-1-hydroxypropyl-ThPP <=> S-Succinyldihydrolipoamide + TPP  (cytosol)
   Genes: peg_2497

5. succinyl-CoA:enzyme N6-(dihydrolipoyl)lysine S-succinyltransferase, EC 2.3.1.61
   Succinyl-CoA + Dihydrolipoamide <=> CoA + S-Succinyldihydrolipoamide  (cytosol)
   Genes: peg_2498

6. isocitrate hydro-lyase, EC 4.2.1.3
   Isocitrate <=> H2O + cis-Aconitate  (cytosol)
   Genes: peg_2914

7. citrate hydro-lyase, EC 4.2.1.3, 4.2.1.4
   Citrate <=> H2O + cis-Aconitate  (cytosol)
   Genes: peg_2914

8. Isocitrate:NADP+ oxidoreductase (decarboxylating), EC 1.1.1.42
   NADP + Isocitrate <=> NADPH + Oxalosuccinate + H+  (cytosol)
   Genes: peg_3407

9. Oxalosuccinate:NADP+ oxidoreductase (decarboxylating), EC 1.1.1.42, 4.1.1.-
   Oxalosuccinate + H+ => 2-Oxoglutarate + CO2  (cytosol)
   Genes: peg_3407

10. Succinate:CoA ligase (ADP-forming), EC 6.2.1.5
   CoA + Succinate + ATP <=> Succinyl-CoA + Phosphate + ADP  (cytosol)
   Genes: peg_3487 or peg_3488 or peg_814

11. Citrate oxaloacetate-lyase ((pro-3S)-CH2COO- -> acetyl-CoA), EC 2.3.3.1, 2.3.3.16, 2.3.3.3
   H2O + Acetyl-CoA + Oxaloacetate => CoA + Citrate + H+  (cytosol)
   Genes: peg_2290 or peg_510

Genes: peg_2914, peg_1189, peg_1968, peg_2498, peg_1138, peg_3407, peg_2497, peg_3487, peg_3488, peg_814, peg_2290, peg_510

Subsystem: Citrate cycle (TCA cycle)